AAA041L13 (celawson87/reverseEcology): Ubiquinone and other terpenoid-quinone biosynthesis
Organism: an organism or community that the file does not name
6 reactions and 6 genes.
The model file names no subsystems; reactions are grouped by the subsystem or pathway that their identifiers have in BiGG, VMH, KEGG or MetaCyc, so a group may be only a fragment of its pathway.

- Chorismate <=> Isochorismate in the cytosol. Chorismate hydroxymutase (EC 5.4.4.2, 5.4.99.6), encoded by AAA041L13_CDS_2042 or AAA041L13_CDS_2042.
- 2-Oxoglutarate + H+ + Isochorismate => CO2 + 2-Succinyl-5-enolpyruvyl-6-hydroxy-3-cyclohexene-1-carboxylate in the cytosol. 2-succinyl-5-enolpyruvyl-6-hydroxy-3-cyclohexene-1-carboxylate (EC 2.2.1.9), encoded by AAA041L13_CDS_2043.
- 2-Oxoglutarate + L-Tyrosine <=> L-Glutamate + p-hydroxyphenylpyruvate in the cytosol. L-Tyrosine:2-oxoglutarate aminotransferase (EC 2.6.1.1, 2.6.1.5, 2.6.1.57), encoded by AAA041L13_CDS_1550 and unknown gene.
- SHCHC => H2O + Succinylbenzoate in the cytosol. O-succinylbenzoate-CoA synthase (EC 4.2.1.113), encoded by AAA041L13_CDS_2044.
- ATP + CoA + H+ + Succinylbenzoate => PPi + AMP + Succinylbenzoyl-CoA in the cytosol. O-Succinylbenzoate:CoA ligase (AMP-forming) (EC 6.2.1.26), encoded by AAA041L13_CDS_2046.
- H+ + Succinylbenzoyl-CoA => H2O + 1,4-Dihydroxy-2-naphthoyl-CoA in the cytosol. rxn05024 (EC 4.1.3.36), encoded by AAA041L13_CDS_2045.

Genes: AAA041L13_CDS_2042, AAA041L13_CDS_1550, AAA041L13_CDS_2043, AAA041L13_CDS_2045, AAA041L13_CDS_2046, AAA041L13_CDS_2044